Biosynthesis of unsaturated fatty acids in Halorhabdus utahensis (strain DSM 12940 / JCM 11049 / AX-2)
Subsystem of Path2Models BMID000000140902, a genome-scale metabolic model of Halorhabdus utahensis (strain DSM 12940 / JCM 11049 / AX-2). It holds 3 reactions and 3 genes.
The model assigns no subsystems; reactions are grouped by the KEGG pathway of their KEGG reaction, so a group may be only a fragment of its pathway. Arrows are two-way because the pipeline did not curate directions.

reaction | equation | compartment | EC | gene rule | PMID
MNXR192_i: R07763 | H(+) + 3-Oxostearoyl-[acp] + NADPH ⇌ 3-Hydroxyoctadecanoyl-[acp] + NADP(+) | intracellular | 1.1.1.100 | HUTA_RS04980 or HUTA_RS07910 | -
MNXR60504_i: R07759 | H(+) + 3-oxooctadecanoyl-CoA(4-) + NADPH ⇌ 3-hydroxyoctadecanoyl-CoA(4-) + NADP(+) | intracellular | 1.1.1.-, 1.1.1.211, 1.1.1.330 | HUTA_RS04980 or HUTA_RS07910 | -
MNXR1988_i: Palmitoyl-CoA hydrolase | H2O + palmitoyl-CoA ⇌ H(+) + palmitate + CoA | intracellular | 3.1.2.2, 3.1.2.22 | MetaCyc_GH3V_2946_MONOMER | -